Path2Models BMID000000140890: Glucosinolate biosynthesis
Organism: Chlamydophila pneumoniae TW-183
3 reactions and 1 gene.
The model assigns no subsystems; reactions are grouped by the KEGG pathway of their KEGG reaction, so a group may be only a fragment of its pathway. Arrows are two-way because the pipeline did not curate directions.

- 4-methyl-2-oxopentanoate + L-glutamate <-> L-leucine zwitterion + 2-oxoglutarate in the intracellular. L-Leucine:2-oxoglutarate aminotransferase (EC 2.6.1.42, 2.6.1.6, 2.6.1.67), encoded by CPB_RS04755. KEGG R01090.
- 3-methyl-2-oxobutanoate + L-glutamate <-> L-valine zwitterion + 2-oxoglutarate in the intracellular. L-Valine:2-oxoglutarate aminotransferase (EC 2.6.1.42, 2.6.1.6), encoded by CPB_RS04755. KEGG R01214.
- 2-oxoglutarate + L-isoleucine zwitterion <-> (S)-3-methyl-2-oxovalerate + L-glutamate in the intracellular. L-Isoleucine:2-oxoglutarate aminotransferase (EC 2.6.1.42, 2.6.1.67), encoded by CPB_RS04755. KEGG R02199.